Pyrimidine metabolism in an organism or community that the file does not name
Subsystem of L_delbrueckii_subsp_delbrueckii (behzadk/ParaGEM), a genome-scale metabolic model of an organism or community that the file does not name. It holds 3 reactions and 3 genes.
The model file names no subsystems; reactions are grouped by the subsystem or pathway that their identifiers have in BiGG, VMH, KEGG or MetaCyc, so a group may be only a fragment of its pathway.

- DCMP + H+ + H2O <=> DUMP + Ammonium in the cytosol. DCMP deaminase (EC 3.5.4.12), encoded by KRK22861_1.
- Cytidine + ITP => CMP + H+ + IDP in the cytosol. ITP:cytidine 5'-phosphotransferase (EC 2.7.1.48), encoded by KRK26041_1.
- ITP + Uridine => H+ + IDP + UMP in the cytosol. Uridine kinase (ITP:Uridine) (EC 2.7.1.48), encoded by KRK26041_1 or KRK26042_1.